Ascorbate and aldarate metabolism in Listeria monocytogenes serotype 4a (strain HCC23)
Subsystem of Path2Models BMID000000141472, a genome-scale metabolic model of Listeria monocytogenes serotype 4a (strain HCC23). It holds 1 reaction and 3 genes.
The model assigns no subsystems; reactions are grouped by the KEGG pathway of their KEGG reaction, so a group may be only a fragment of its pathway. Arrows are two-way because the pipeline did not curate directions.

1. R07671 (MNXR60472_i), EC 2.7.1.69
   ascorbate + Protein N(pi)-phospho-L-histidine <=> Protein histidine + L-ascorbate-6-phosphate  (intracellular)
   Genes: LMHCC_2883 or LMHCC_2884 or LMHCC_2885

Genes: LMHCC_2883, LMHCC_2884, LMHCC_2885